One subsystem of KBase model GCF_001442785.1, a genome-scale metabolic model of Lysobacter capsici: 7 reactions and 5 genes.
The model file names no subsystems; reactions are grouped by the subsystem or pathway that their identifiers have in BiGG, VMH, KEGG or MetaCyc, so a group may be only a fragment of its pathway.

1. 5-methyltetrahydrofolate:NADP+ oxidoreductase, EC 1.5.1.20
   NADP + 5-Methyltetrahydrofolate <-> NADPH + H+ + 5-10-Methylenetetrahydrofolate  (cytosol)
   Genes: LC55x_RS05090

2. 5,10-methylenetetrahydrofolate:NADP+ oxidoreductase, EC 1.5.1.5
   NADP + 5-10-Methylenetetrahydrofolate <-> NADPH + 5-10-Methenyltetrahydrofolate  (cytosol)
   Genes: LC55x_RS10525

3. 5,10-Methenyltetrahydrofolate 5-hydrolase(decyclizing), EC 3.5.4.9
   H2O + 5-10-Methenyltetrahydrofolate <-> H+ + 10-Formyltetrahydrofolate  (cytosol)
   Genes: LC55x_RS10525

4. 5-methyltetrahydrofolate:NAD+ oxidoreductase, EC 1.5.1.20
   NAD + 5-Methyltetrahydrofolate <-> NADH + H+ + 5-10-Methylenetetrahydrofolate  (cytosol)
   Genes: LC55x_RS05090

5. 5-Formyltetrahydrofolate cyclo-ligase (ADP-forming), EC 6.3.3.2
   ATP + 5-Formyltetrahydrofolate -> ADP + Phosphate + 5-10-Methenyltetrahydrofolate  (cytosol)
   Genes: LC55x_RS04415

6. 5,6,7,8-Tetrahydrofolate:NADP+ oxidoreductase, EC 1.5.1.3
   NADP + Tetrahydrofolate <-> NADPH + H+ + Dihydrofolate  (cytosol)
   Genes: LC55x_RS09980 or LC55x_RS18260

7. Dihydrofolate:NADP+ oxidoreductase, EC 1.5.1.3
   NADP + Dihydrofolate <-> NADPH + H+ + Folate  (cytosol)
   Genes: LC55x_RS09980 or LC55x_RS18260

Subsystem: One carbon pool by folate